MetaCyc:zeaxanthin biosynthesis in Arabidopsis thaliana
Subsystem of Model Exported from COBRA Toolbox (emilpaulitz/PCM), a genome-scale metabolic model of Arabidopsis thaliana. It holds 4 reactions and 2 genes.

reaction | equation | compartment | EC | gene rule | PMID
R07558_EXP_1: beta-carotene,reduced ferredoxin [iron-sulfur] cluster:oxygen 3-oxidoreductase | O2, oxygen + 2 H+, proton + 2 Reduced ferredoxin + beta-Carotene + 28.39 prot_Q9SZZ8 -> H2O, water + 2 Oxidized ferredoxin + beta-Cryptoxanthin | chloroplast | 1.14.15.24 | BETA-OHASE 1 [At4g25700] | -
R07559_EXP_1: beta-cryptoxanthin,reduced ferredoxin [iron-sulfur] cluster:oxygen 3-oxidoreductase | O2, oxygen + 2 H+, proton + 2 Reduced ferredoxin + beta-Cryptoxanthin + 23.4341 prot_Q9SZZ8 -> H2O, water + 2 Oxidized ferredoxin + Zeaxanthin | chloroplast | 1.14.15.24 | BETA-OHASE 1 [At4g25700] | -
R07559_EXP_2: beta-cryptoxanthin,reduced ferredoxin [iron-sulfur] cluster:oxygen 3-oxidoreductase | O2, oxygen + 2 H+, proton + 2 Reduced ferredoxin + beta-Cryptoxanthin + 0.754566 prot_Q9LTG0 -> H2O, water + 2 Oxidized ferredoxin + Zeaxanthin | chloroplast | 1.14.15.24 | BETA-OHASE 2 [At5g52570] | -
R07558_EXP_2: beta-carotene,reduced ferredoxin [iron-sulfur] cluster:oxygen 3-oxidoreductase | O2, oxygen + 2 H+, proton + 2 Reduced ferredoxin + beta-Carotene + 1.23633 prot_Q9LTG0 -> H2O, water + 2 Oxidized ferredoxin + beta-Cryptoxanthin | chloroplast | 1.14.15.24 | BETA-OHASE 2 [At5g52570] | -